miBC2022_Adlercreutzia_aquisgranensis_DSM108611-draft (thh32/MiMiC2): heterolactic fermentation
Organism: an organism or community that the file does not name
20 reactions and 7 genes.

- Phosphate + Acetyl-CoA ⇌ CoA + Acetylphosphate in the cytosol. acetyl-CoA:phosphate acetyltransferase (EC 2.3.1.8), encoded by NODE_4_length_210001_cov_364.168847_63034_62060.
- 2-Phospho-D-glycerate ⇌ H2O + Phosphoenolpyruvate in the cytosol. 2-phospho-D-glycerate hydro-lyase (phosphoenolpyruvate-forming) (EC 4.2.1.11), encoded by NODE_6_length_162933_cov_400.537518_43349_44638.
- H+ + ADP + Phosphoenolpyruvate → Pyruvate + ATP in the cytosol. ATP:pyruvate 2-O-phosphotransferase (EC 2.7.1.40), encoded by NODE_11_length_131624_cov_385.780763_93434_94798.
- NAD + L-Lactate ⇌ Pyruvate + H+ + NADH in the cytosol. (S)-Lactate:NAD+ oxidoreductase (EC 1.1.1.27), encoded by NODE_11_length_131624_cov_385.780763_73290_72376.
- H+ + Phosphoenolpyruvate + GDP → Pyruvate + GTP in the cytosol. GTP:pyruvate 2-O-phosphotransferase (EC 2.7.1.40), encoded by NODE_11_length_131624_cov_385.780763_93434_94798.
- H+ + Phosphoenolpyruvate + CDP → Pyruvate + CTP in the cytosol. CTP:pyruvate 2-O-phosphotransferase (EC 2.7.1.40), encoded by NODE_11_length_131624_cov_385.780763_93434_94798.
- H+ + UDP + Phosphoenolpyruvate → Pyruvate + UTP in the cytosol. UTP:pyruvate 2-O-phosphotransferase (EC 2.7.1.40), encoded by NODE_11_length_131624_cov_385.780763_93434_94798.
- H+ + Phosphoenolpyruvate + IDP → Pyruvate + ITP in the cytosol. ITP:pyruvate 2-O-phosphotransferase (EC 2.7.1.40), encoded by NODE_11_length_131624_cov_385.780763_93434_94798.
- H+ + Phosphoenolpyruvate + dADP → Pyruvate + dATP in the cytosol. dATP:pyruvate 2-O-phosphotransferase (EC 2.7.1.40), encoded by NODE_11_length_131624_cov_385.780763_93434_94798.
- H+ + Phosphoenolpyruvate + dGDP → Pyruvate + dGTP in the cytosol. dGTP:pyruvate 2-O-phosphotransferase (EC 2.7.1.40), encoded by NODE_11_length_131624_cov_385.780763_93434_94798.
- H+ + Phosphoenolpyruvate + NDP → Pyruvate + NTP in the cytosol. NTP:pyruvate O2-phosphotransferase (EC 2.7.1.40), encoded by NODE_11_length_131624_cov_385.780763_93434_94798.
- D-glucose-6-phosphate ⇌ D-fructose-6-phosphate in the cytosol. D-glucose-6-phosphate aldose-ketose-isomerase (EC 5.3.1.9), no gene assigned.
- beta-D-Glucose 6-phosphate ⇌ D-fructose-6-phosphate in the cytosol. beta-D-Glucose 6-phosphate ketol-isomerase (EC 5.3.1.9), no gene assigned.
- Phosphate + NAD + Glyceraldehyde3-phosphate ⇌ H+ + NADH + 1,3-Bisphospho-D-glycerate in the cytosol. D-Glyceraldehyde-3-phosphate:NAD+ oxidoreductase(phosphorylating) (EC 1.2.1.12), encoded by NODE_4_length_210001_cov_364.168847_2565_3554.
- ATP + 3-Phosphoglycerate ⇌ ADP + 1,3-Bisphospho-D-glycerate in the cytosol. ATP:3-phospho-D-glycerate 1-phosphotransferase (EC 2.7.2.3), encoded by NODE_4_length_210001_cov_364.168847_3638_4807.
- 2-Phospho-D-glycerate ⇌ 3-Phosphoglycerate in the cytosol. 2-Phospho-D-glycerate 2,3-phosphomutase (EC 5.4.2.12), encoded by NODE_4_length_210001_cov_364.168847_5745_7271.
- D-glucose-6-phosphate ⇌ beta-D-Glucose 6-phosphate in the cytosol. alpha-D-Glucose 6-phosphate ketol-isomerase (EC 5.3.1.9), no gene assigned.
- NAD + 3-Mercaptolactate ⇌ H+ + NADH + Mercaptopyruvate in the cytosol. 3-Mercaptolactate:NAD+ oxidoreductase (EC 1.1.1.27), encoded by NODE_11_length_131624_cov_385.780763_73290_72376.
- 3-Phospho-D-erythronate ⇌ H2O + Phosphoenol-4-deoxy-3-tetrulosonate in the cytosol. 3-Phospho-D-erythronate hydro-lyase (EC 4.2.1.11), encoded by NODE_6_length_162933_cov_400.537518_43349_44638.
- 6-O-phosphonato-alpha-D-glucopyranose ⇌ 6-O-phosphonato-beta-D-fructofuranose in the cytosol. alpha-D-Glucose 6-phosphate ketol-isomerase (EC 5.3.1.9), no gene assigned.

Genes: NODE_11_length_131624_cov_385.780763_93434_94798, NODE_4_length_210001_cov_364.168847_63034_62060, NODE_6_length_162933_cov_400.537518_43349_44638, NODE_11_length_131624_cov_385.780763_73290_72376, NODE_4_length_210001_cov_364.168847_2565_3554, NODE_4_length_210001_cov_364.168847_3638_4807, NODE_4_length_210001_cov_364.168847_5745_7271